Fatty acid biosynthesis in Veillonella parvula HSIVP1
Subsystem of 1316254.3 (emmamglass/Bacterial_Pathogens_GENRE_Database), a genome-scale metabolic model of Veillonella parvula HSIVP1. It holds 35 reactions and 10 genes.
The model file names no subsystems; reactions are grouped by the subsystem or pathway that their identifiers have in BiGG, VMH, KEGG or MetaCyc, so a group may be only a fragment of its pathway.
Gene identifiers with a prefix, such as cdy:F3K33_18190, appear to be sequence matches in KEGG and can belong to other species.

- Palmitate + ATP + CoA => Palmitoyl-CoA + PPi + AMP + H+ in the cytosol. Acyl-Coenzyme A Ligase (EC 6.2.1.3), encoded by cdy:F3K33_18190 or bgm:CAL15_20670 or vpr:Vpar_0652.
- Butyryl-ACP + NAD <=> But-2-enoyl-[acyl-carrier protein] + NADH + 2 H+ in the cytosol. 2enoyl-acp reductase (c4:0) (EC 1.3.1.9, 2.3.1.86), encoded by vpr:Vpar_0690 or vpr:Vpar_0697.
- (R)-3-Hydroxybutanoyl-[acyl-carrier protein] <=> H2O + But-2-enoyl-[acyl-carrier protein] in the cytosol. Crotonoyl-[Acyl-Carrier-Protein] Hydratase (EC 4.2.1.58), encoded by vpr:Vpar_0534.
- Myristoyl-ACP + NAD <=> (2E)-Tetradecenoyl-[acp] + NADH + 2 H+ in the cytosol. C-acyltransferase(decarboxylating, oxoacyl- and enoyl-reducing) (EC 1.3.1.9, 2.3.1.86), encoded by vpr:Vpar_0690 or vpr:Vpar_0697.
- HMA <=> H2O + (2E)-Tetradecenoyl-[acp] in the cytosol. Fatty-Acid Synthase (EC 2.3.1.85, 2.3.1.86, 4.2.1.59), encoded by vpr:Vpar_0534.
- Dodecanoyl-ACP + NAD <=> (2E)-Dodecenoyl-[acp] + NADH + 2 H+ in the cytosol. Trans Dodec-2-Enoyl-[Acp] Reductase (EC 1.3.1.9, 2.3.1.86), encoded by vpr:Vpar_0690 or vpr:Vpar_0697.
- D-3-Hydroxydodecanoyl-[acp] <=> H2O + (2E)-Dodecenoyl-[acp] in the cytosol. Fatty-Acid Synthase (EC 2.3.1.85, 2.3.1.86, 4.2.1.58), encoded by vpr:Vpar_0534.
- Stearoyl-[acyl-carrier protein] + NAD <=> (2E)-Octadecenoyl-[acp] + NADH + H+ in the cytosol. Trans-Octadec-2-Enoyl-[Acyl-Carrier-Protein] Reductase (EC 1.3.1.-, 1.3.1.9), encoded by vpr:Vpar_0690 or vpr:Vpar_0697.
- 3-Hydroxystearoyl-[acp] <=> H2O + (2E)-Octadecenoyl-[acp] in the cytosol. 3-Hydroxyacyl-Thioester Dehydratase (EC 4.2.1.-), encoded by vpr:Vpar_0534.
- hexadecanoyl-acp + NAD <=> (2E)-Hexadecenoyl-[acp] + NADH + H+ in the cytosol. 2enoyl-acp reductase (c16:0) (EC 1.3.1.9, 2.3.1.86), encoded by vpr:Vpar_0690 or vpr:Vpar_0697.
- R-3-hydroxypalmitoyl-acyl-carrierprotein- + 2 H+ <=> H2O + (2E)-Hexadecenoyl-[acp] in the cytosol. Fatty-Acid Synthase (EC 2.3.1.85, 2.3.1.86, 4.2.1.61), encoded by vpr:Vpar_0534.
- Octanoyl-ACP + NAD <=> (2E)-Octenoyl-[acp] + NADH + H+ in the cytosol. Trans Oct-2-Enoyl-[Acp] Reductase (EC 1.3.1.9, 2.3.1.86), encoded by vpr:Vpar_0690 or vpr:Vpar_0697.
- (R)-3-Hydroxyoctanoyl-[acyl-carrier protein] <=> H2O + (2E)-Octenoyl-[acp] in the cytosol. Fatty-Acid Synthase (EC 2.3.1.85, 2.3.1.86, 4.2.1.58), encoded by vpr:Vpar_0534.
- Decanoyl-ACP + NAD <=> (2E)-Decenoyl-[acp] + NADH + 2 H+ in the cytosol. 2enoyl-acp reductase (c10:0) (EC 1.3.1.9, 2.3.1.86), encoded by vpr:Vpar_0690 or vpr:Vpar_0697.
- (2E)-Decenoyl-[acp] <=> cis-3-Decenoyl-[acyl-carrier protein] in the cytosol. decenoyl-[acyl-carrier-protein] delta2-trans-delta3-cis-isomerase (EC 5.3.3.14), encoded by vrm:44547418_01525.
- (R)-3-Hydroxydecanoyl-[acyl-carrier protein] <=> H2O + H+ + (2E)-Decenoyl-[acp] in the cytosol. Fatty-Acid Synthase (EC 2.3.1.85, 2.3.1.86, 4.2.1.58), encoded by vpr:Vpar_0534.
- Hexanoyl-ACP + NAD <=> (2E)-Hexenoyl-[acp] + NADH + H+ in the cytosol. Trans Hex-2-Enoyl-[Acp]-Reductase (EC 1.3.1.9, 2.3.1.86), encoded by vpr:Vpar_0690 or vpr:Vpar_0697.
- D-3-Hydroxyhexanoyl-[acp] <=> H2O + (2E)-Hexenoyl-[acp] in the cytosol. Fatty-Acid Synthase (EC 2.3.1.85, 2.3.1.86, 4.2.1.58), encoded by vpr:Vpar_0534.
- NADP + 2 H+ + R-3-hydroxypalmitoyl-acyl-carrierprotein- <=> 3-oxohexadecanoyl-acp + NADPH in the cytosol. (3R)-3-Hydroxypalmitoyl-[acyl-carrier-protein]:NADP+ oxidoreductase (EC 1.1.1.100, 2.3.1.85, 2.3.1.86), encoded by vpr:Vpar_0699.
- Myristoyl-ACP + Malonyl-acyl-carrierprotein- <=> CO2 + 3-oxohexadecanoyl-acp + ACP in the cytosol. 3-oxoacyl-[acyl-carrier-protein] synthase (EC 2.3.1.179, 2.3.1.180, 2.3.1.41), encoded by vpr:Vpar_0702.
- Malonyl-CoA + ACP + H+ <=> Malonyl-acyl-carrierprotein- + CoA in the cytosol. FabD (EC 2.3.1.39, 2.3.1.85, 2.3.1.86), encoded by vpr:Vpar_0698.
- Butyryl-ACP + Malonyl-acyl-carrierprotein- <=> CO2 + 3-Oxohexanoyl-[acp] + ACP in the cytosol. 3-oxo-hexanoyl-[acyl-carrier protein] synthase (EC 2.3.1.179, 2.3.1.180, 2.3.1.41), encoded by vpr:Vpar_0702.
- NADP + D-3-Hydroxyhexanoyl-[acp] <=> 3-Oxohexanoyl-[acp] + NADPH in the cytosol. 3-Hydroxyhexanoyl-[Acyl-Carrier Protein] Reductase (EC 1.1.1.100, 2.3.1.85, 2.3.1.86), encoded by vpr:Vpar_0699.
- Octanoyl-ACP + Malonyl-acyl-carrierprotein- <=> CO2 + 3-oxodecanoyl-acp + ACP in the cytosol. 3-oxo-decanoyl-[acyl-carrier protein] synthase (EC 2.3.1.179, 2.3.1.180, 2.3.1.41), encoded by vpr:Vpar_0702.
- NADP + (R)-3-Hydroxydecanoyl-[acyl-carrier protein] <=> 3-oxodecanoyl-acp + NADPH + H+ in the cytosol. (3R)-3-Hydroxydecanoyl-[acyl-carrier-protein]:NADP+ oxidoreductase (EC 1.1.1.100, 2.3.1.85, 2.3.1.86), encoded by vpr:Vpar_0699.
- Dodecanoyl-ACP + Malonyl-acyl-carrierprotein- <=> CO2 + 3-oxotetradecanoyl-acp + ACP in the cytosol. Beta-Ketoacyl-Acp Synthetase (EC 2.3.1.179, 2.3.1.180, 2.3.1.41), encoded by vpr:Vpar_0702.
- NADP + HMA <=> 3-oxotetradecanoyl-acp + NADPH in the cytosol. 3-Oxo-Meristoyl-[Acyl-Carrier Protein] Reductase (EC 1.1.1.100, 2.3.1.85, 2.3.1.86), encoded by vpr:Vpar_0699.
- H+ + Hexanoyl-ACP + Malonyl-acyl-carrierprotein- <=> CO2 + 3-oxooctanoyl-acp + ACP in the cytosol. 3-oxo-octanoyl-[acyl-carrier protein] synthase (EC 2.3.1.179, 2.3.1.180, 2.3.1.41), encoded by vpr:Vpar_0702.
- NADP + (R)-3-Hydroxyoctanoyl-[acyl-carrier protein] <=> 3-oxooctanoyl-acp + NADPH + H+ in the cytosol. (3R)-3-Hydroxyoctanoyl-[acyl-carrier-protein]:NADP+ oxidoreductase (EC 1.1.1.100, 2.3.1.85, 2.3.1.86), encoded by vpr:Vpar_0699.
- Acetyl-ACP + Malonyl-acyl-carrierprotein- <=> CO2 + Acetoacetyl-ACP + ACP in the cytosol. Acetoacetyl-[Acyl-Carrier Protein] Synthase (EC 2.3.1.179, 2.3.1.180, 2.3.1.41), encoded by vpr:Vpar_0702.
- NADP + (R)-3-Hydroxybutanoyl-[acyl-carrier protein] <=> Acetoacetyl-ACP + NADPH in the cytosol. (3R)-3-Hydroxybutanoyl-[acyl-carrier protein]:NADP+ oxidoreductase (EC 1.1.1.100, 2.3.1.85, 2.3.1.86), encoded by vpr:Vpar_0699.
- Decanoyl-ACP + Malonyl-acyl-carrierprotein- <=> CO2 + 3-oxododecanoyl-acp + ACP in the cytosol. 3-oxo-dodecanoyl-[acyl-carrier protein] synthase (EC 2.3.1.179, 2.3.1.180, 2.3.1.41), encoded by vpr:Vpar_0702.
- NADP + D-3-Hydroxydodecanoyl-[acp] <=> 3-oxododecanoyl-acp + NADPH in the cytosol. 3-Oxo-Dodecanoyl-[Acyl-Carrier Protein] Reductase (EC 1.1.1.100, 2.3.1.85, 2.3.1.86), encoded by vpr:Vpar_0699.
- H+ + hexadecanoyl-acp + Malonyl-acyl-carrierprotein- <=> CO2 + ACP + 3-Oxostearoyl-[acp] in the cytosol. 3-Oxoacyl-[Acyl-Carrier-Protein] Synthase Homolog (EC 2.3.1.-, 2.3.1.179, 2.3.1.41), encoded by vpr:Vpar_0702.
- 3-Oxostearoyl-[acp] + NADPH + H+ <=> NADP + 3-Hydroxystearoyl-[acp] in the cytosol. 3-oxoacyl-[acyl-carrier-protein] reductase (EC 1.1.1.100), encoded by vpr:Vpar_0699.

Genes: cdy:F3K33_18190, bgm:CAL15_20670, vpr:Vpar_0652, vpr:Vpar_0698, vpr:Vpar_0690, vpr:Vpar_0697, vrm:44547418_01525, vpr:Vpar_0534, vpr:Vpar_0699, vpr:Vpar_0702